One subsystem of filtered-Reactions.tbl (DriesClose/Validation-PaRMMoSaHN), a genome-scale metabolic model of an organism or community that the file does not name: 5 reactions and 1 gene.

reaction | equation | compartment | EC | gene rule | PMID
GTP 7,8-8,9-dihydrolase | H2O + GTP -> 2 H+ + Formate + 7,8-Dihydroneopterin 3'-triphosphate | cytosol | 3.5.4.16 | EABAIN_06155 | -
formamidopyrimidine nucleoside triphosphate amidohydrolase | H2O + Formamidopyrimidine nucleoside triphosphate <-> H+ + Formate + 2,5-Diaminopyrimidine nucleoside triphosphate | cytosol | 3.5.4.16 | EABAIN_06155 | -
2,5-Diaminopyrimidine nucleoside triphosphate mutase | 2,5-Diaminopyrimidine nucleoside triphosphate <-> 2,5-Diamino-6-(5'-triphosphoryl-3',4'-trihydroxy-2'-oxopentyl)- amino-4-oxopyrimidine | cytosol | 3.5.4.16 | EABAIN_06155 | -
2-Amino-4-hydroxy-6-(erythro-1,2,3-trihydroxypropyl) dihydropteridine triphosphate hydrolase | 2,5-Diamino-6-(5'-triphosphoryl-3',4'-trihydroxy-2'-oxopentyl)- amino-4-oxopyrimidine -> H2O + 7,8-Dihydroneopterin 3'-triphosphate | cytosol | 3.5.4.16 | EABAIN_06155 | -
GTP 8,9-hydrolase | H2O + GTP -> H+ + Formamidopyrimidine nucleoside triphosphate | cytosol | 3.5.4.16 | EABAIN_06155 | -

Subsystem: threo-tetrahydrobiopterin biosynthesis